Sulfur cycle - Streptococcus pyogenes MGAS1882 (serotype M59)
KEGG pathway stx01320
Organism: Streptococcus pyogenes MGAS1882 (serotype M59) (Prokaryotes > Bacteria > Bacilli > Streptococcus)
The steps and any description are KEGG's general ones. This genome's genes are matched to them by orthology.
Only part of this genome's gene assignments is listed here.
Class: Pathway map

[Reactions]
- Hydrogen sulfide => L-Cysteine. O-Acetyl-L-serine + Hydrogen sulfide <=> L-Cysteine + Acetate (R00897, EC 2.5.1.47). Catalysed by cysteine synthase: cysM (MGAS1882_1286).

[Modules complete in this genome]
- Cysteine biosynthesis, serine => cysteine (M00021)
